Pathway: Biosynthesis of cofactors - Corynebacterium rhinophilum
KEGG pathway crhn01240
Organism: Corynebacterium rhinophilum (Prokaryotes > Bacteria > Actinomycetota > Corynebacterium)
Genes are placed on KEGG's reference pathway by orthology. The organism may not use every step.
Only part of this genome's gene assignments is listed here.
Class: Pathway map

## Lipoic acid biosynthesis, plants and bacteria, octanoyl-ACP => dihydrolipoyl-E2/H (module M00881, complete in this genome)
(1) Octanoyl-[acp] => [Lipoyl-carrier protein E2]-N6-octanoyl-L-lysine. Octanoyl-[acp] + Lipoyl-carrier protein E2 <=> [Lipoyl-carrier protein E2]-N6-octanoyl-L-lysine + Acyl-carrier protein (R12427, EC 2.3.1.181). Catalysed by lipoyl(octanoyl) transferase: lipB (QP973_008560).
(2) [Lipoyl-carrier protein E2]-N6-octanoyl-L-lysine => Enzyme N6-(dihydrolipoyl)lysine. [Lipoyl-carrier protein E2]-N6-octanoyl-L-lysine + [Fe-S] cluster scaffold protein carrying a [4Fe-4S]2+ cluster + 2 S-Adenosyl-L-methionine + 2 Reduced [2Fe-2S] ferredoxin + 8 H+ <=> Enzyme N6-(dihydrolipoyl)lysine + [Fe-S] cluster scaffold protein + 2 Hydrogen sulfide + 4 Fe2+ + 2 L-Methionine + 2 5'-Deoxyadenosine + 2 Oxidized [2Fe-2S] ferredoxin (R12423, EC 2.8.1.8). Catalysed by lipoyl synthase: lipA (QP973_008565).
(3) From the substrate of step 1: Octanoyl-[acp] => [Glycine cleavage system H]-N6-octanoyl-L-lysine. Octanoyl-[acp] + Glycine cleavage system H <=> [Glycine cleavage system H]-N6-octanoyl-L-lysine + Acyl-carrier protein (R12428, EC 2.3.1.181). Catalysed by lipoyl(octanoyl) transferase: lipB.
(4) [Glycine cleavage system H]-N6-octanoyl-L-lysine => Dihydrolipoylprotein. [Glycine cleavage system H]-N6-octanoyl-L-lysine + [Fe-S] cluster scaffold protein carrying a [4Fe-4S]2+ cluster + 2 S-Adenosyl-L-methionine + 2 Reduced [2Fe-2S] ferredoxin + 8 H+ <=> Dihydrolipoylprotein + [Fe-S] cluster scaffold protein + 2 Hydrogen sulfide + 4 Fe2+ + 2 L-Methionine + 2 5'-Deoxyadenosine + 2 Oxidized [2Fe-2S] ferredoxin (R12424, EC 2.8.1.8). Catalysed by lipoyl synthase: lipA.

## Coenzyme A biosynthesis, pantothenate => CoA (module M00120, complete in this genome)
(1) Pantothenate => D-4'-Phosphopantothenate. ATP + Pantothenate <=> ADP + D-4'-Phosphopantothenate (R03018, EC 2.7.1.33). Catalysed by type I pantothenate kinase: coaA (QP973_004650).
(2) D-4'-Phosphopantothenate => (R)-4'-Phosphopantothenoyl-L-cysteine. Reaction R04230 or R04231.
(3) (R)-4'-Phosphopantothenoyl-L-cysteine => Pantetheine 4'-phosphate. Reaction R03269.
(4) Pantetheine 4'-phosphate => Dephospho-CoA. ATP + Pantetheine 4'-phosphate <=> Diphosphate + Dephospho-CoA (R03035, EC 2.7.7.3). Catalysed by pantetheine-phosphate adenylyltransferase: coaD (QP973_005820).
(5) Dephospho-CoA => CoA. ATP + Dephospho-CoA <=> ADP + CoA (R00130, EC 2.7.1.24). Catalysed by dephospho-CoA kinase: coaE (QP973_005890).

## Adenine ribonucleotide biosynthesis, IMP => ADP,ATP (module M00049, complete in this genome)
(1) IMP => N6-(1,2-Dicarboxyethyl)-AMP. Reaction R01135.
(2) N6-(1,2-Dicarboxyethyl)-AMP => AMP. N6-(1,2-Dicarboxyethyl)-AMP <=> Fumarate + AMP (R01083, EC 4.3.2.2). Catalysed by adenylosuccinate lyase: purB (QP973_010380).
(3) AMP => ADP. Reaction R00127 or R00333.
(4) ADP => ATP. ATP + NDP <=> ADP + Nucleoside triphosphate (R00331, EC 2.7.4.6). Catalysed by nucleoside-diphosphate kinase: ndk (QP973_009405).

## Heme biosynthesis, plants and bacteria, glutamate => heme (module M00121, partly present)
(1) L-Glutamate => L-Glutamyl-tRNA(Glu). tRNA(Glu) + L-Glutamate + ATP <=> L-Glutamyl-tRNA(Glu) + Diphosphate + AMP (R05578, EC 6.1.1.17). Catalysed by glutamyl-tRNA synthetase: gluQRS (QP973_000990), gltX (QP973_005715).
(2) L-Glutamyl-tRNA(Glu) => (S)-4-Amino-5-oxopentanoate. Reaction R04109.
(3) (S)-4-Amino-5-oxopentanoate => 5-Aminolevulinate. 5-Aminolevulinate <=> (S)-4-Amino-5-oxopentanoate (R02272, EC 5.4.3.8). Catalysed by glutamate-1-semialdehyde 2,1-aminomutase: hemL (QP973_001675).
(4) 5-Aminolevulinate => Porphobilinogen. 2 5-Aminolevulinate <=> Porphobilinogen + 2 H2O (R00036, EC 4.2.1.24). Catalysed by porphobilinogen synthase: hemB (QP973_001640).
(5) Porphobilinogen => Hydroxymethylbilane. 4 Porphobilinogen + H2O <=> Hydroxymethylbilane + 4 Ammonia (R00084, EC 2.5.1.61). Catalysed by hydroxymethylbilane synthase: hemC (QP973_001630).
(6) Hydroxymethylbilane => Uroporphyrinogen III. Reaction R03165.
(7) Uroporphyrinogen III => Coproporphyrinogen III. Uroporphyrinogen III <=> Coproporphyrinogen III + 4 CO2 (R03197, EC 4.1.1.37). Catalysed by uroporphyrinogen decarboxylase: hemE (QP973_001655).
(8) Coproporphyrinogen III => Protoporphyrinogen IX. Reaction R03220 or R06895.
(9) Protoporphyrinogen IX => Protoporphyrin. Reaction R03222 or R09489 or R12605.
(10) Protoporphyrin => Heme. Reaction R00310.

## NAD biosynthesis, aspartate => quinolinate => NAD (module M00115, partly present)
(1) L-Aspartate => Iminoaspartate. Reaction R00481 or R07410 or R07407.
(2) Iminoaspartate => Quinolinate. Quinolinate + 2 H2O + Orthophosphate <=> Iminoaspartate + Glycerone phosphate (R04292, EC 2.5.1.72). Catalysed by quinolinate synthase: nadA (QP973_004535).
(3) Quinolinate => Nicotinate D-ribonucleotide. Nicotinate D-ribonucleotide + Diphosphate + CO2 <=> Quinolinate + 5-Phospho-alpha-D-ribose 1-diphosphate (R03348, EC 2.4.2.19). Catalysed by nicotinate-nucleotide pyrophosphorylase (carboxylating): nadC (QP973_004530).
(4) Nicotinate D-ribonucleotide => Deamino-NAD+. ATP + Nicotinate D-ribonucleotide <=> Diphosphate + Deamino-NAD+ (R03005, EC 2.7.7.18). Catalysed by nicotinate-nucleotide adenylyltransferase: nadD (QP973_009320).
(5) Deamino-NAD+ => NAD+. ATP + Deamino-NAD+ + Ammonia <=> AMP + Diphosphate + NAD+ (R00189, EC 6.3.1.5). Catalysed by NAD+ synthase: nadE (QP973_009970).

## Pyrimidine ribonucleotide biosynthesis, UMP => UDP/UTP,CDP/CTP (module M00052, partly present)
(1) UMP <=> UDP. ATP + UMP <=> ADP + UDP (R00158, EC 2.7.4.22). Catalysed by uridylate kinase: pyrH (QP973_007850).
(2) UDP <=> UTP. ATP + UDP <=> ADP + UTP (R00156, EC 2.7.4.6). Catalysed by nucleoside-diphosphate kinase: ndk.
(3) UTP => CTP. Reaction R00571 or R00573.
(4) CTP <=> CDP. ATP + CDP <=> ADP + CTP (R00570, EC 2.7.4.6). Catalysed by nucleoside-diphosphate kinase: ndk.

## Further reactions
- Uroporphyrinogen III => Precorrin 2. 2 S-Adenosyl-L-methionine + Uroporphyrinogen III <=> 2 S-Adenosyl-L-homocysteine + Precorrin 2 (R03194, EC 2.1.1.107). Catalysed by uroporphyrin-III C-methyltransferase: cobA (QP973_003265).
- Isochorismate => 2-Succinyl-5-enolpyruvyl-6-hydroxy-3-cyclohexene-1-carboxylate. Isochorismate + 2-Oxoglutarate <=> 2-Succinyl-5-enolpyruvyl-6-hydroxy-3-cyclohexene-1-carboxylate + CO2 (R08165, EC 2.2.1.9). Catalysed by 2-succinyl-5-enolpyruvyl-6-hydroxy-3-cyclohexene-1-carboxylate synthase: menD (QP973_001820).
- 2-Succinylbenzoate => 2-Succinylbenzoyl-CoA. ATP + 2-Succinylbenzoate + CoA <=> AMP + Diphosphate + 2-Succinylbenzoyl-CoA (R04030, EC 6.2.1.26). Catalysed by o-succinylbenzoate---CoA ligase: menE (QP973_001725).
- 2,5-Diamino-6-(5-phospho-D-ribosylamino)pyrimidin-4(3H)-one => 5-Amino-6-(5'-phosphoribosylamino)uracil. 2,5-Diamino-6-(5-phospho-D-ribosylamino)pyrimidin-4(3H)-one + H2O <=> 5-Amino-6-(5'-phosphoribosylamino)uracil + Ammonia (R03459, EC 3.5.4.26). Catalysed by diaminohydroxyphosphoribosylaminopyrimidine deaminase / 5-amino-6-(5-phosphoribosylamino)uracil reductase: ribD (QP973_006840).
- 5-Amino-6-(5'-phosphoribosylamino)uracil => 5-Amino-6-(5'-phospho-D-ribitylamino)uracil. 5-Amino-6-(5'-phospho-D-ribitylamino)uracil + NADP+ <=> 5-Amino-6-(5'-phosphoribosylamino)uracil + NADPH + H+ (R03458, EC 1.1.1.193). Catalysed by diaminohydroxyphosphoribosylaminopyrimidine deaminase / 5-amino-6-(5-phosphoribosylamino)uracil reductase: ribD.
- 5-Amino-6-(1-D-ribitylamino)uracil + L-3,4-Dihydroxybutan-2-one 4-phosphate => 6,7-Dimethyl-8-(D-ribityl)lumazine. 5-Amino-6-(1-D-ribitylamino)uracil + L-3,4-Dihydroxybutan-2-one 4-phosphate <=> 6,7-Dimethyl-8-(D-ribityl)lumazine + 2 H2O + Orthophosphate (R04457, EC 2.5.1.78). Catalysed by 6,7-dimethyl-8-ribityllumazine synthase: ribH (QP973_006825).
- Aminoimidazole ribotide => 4-Amino-2-methyl-5-(phosphooxymethyl)pyrimidine. Aminoimidazole ribotide + S-Adenosyl-L-methionine <=> 4-Amino-2-methyl-5-(phosphooxymethyl)pyrimidine + 5'-Deoxyadenosine + L-Methionine + Formate + CO (R03472, EC 4.1.99.17). Catalysed by phosphomethylpyrimidine synthase: thiC (QP973_006040).
- Glycine => Iminoglycine. Glycine + Oxygen <=> Iminoglycine + Hydrogen peroxide (R07463, EC 1.4.3.19). Catalysed by glycine oxidase: thiO (QP973_006030).
- 6-(Hydroxymethyl)-7,8-dihydropterin => Dihydropteroate. 6-(Hydroxymethyl)-7,8-dihydropterin + 4-Aminobenzoate <=> Dihydropteroate + H2O (R03066, EC 2.5.1.15). Catalysed by dihydropteroate synthase: folP (QP973_010630).
- 6-Hydroxymethyl-7,8-dihydropterin diphosphate => Dihydropteroate. 6-Hydroxymethyl-7,8-dihydropterin diphosphate + 4-Aminobenzoate <=> Diphosphate + Dihydropteroate (R03067, EC 2.5.1.15). Catalysed by dihydropteroate synthase: folP.
- D-Glucose 1-phosphate => UDP-glucose. UTP + D-Glucose 1-phosphate <=> Diphosphate + UDP-glucose (R00289, EC 2.7.7.9). Catalysed by UTP--glucose-1-phosphate uridylyltransferase: QP973_004050.
- 2-Oxo-3-hydroxy-4-phosphobutanoate <=> O-Phospho-4-hydroxy-L-threonine. O-Phospho-4-hydroxy-L-threonine + 2-Oxoglutarate <=> 2-Oxo-3-hydroxy-4-phosphobutanoate + L-Glutamate (R05085, EC 2.6.1.52). Catalysed by phosphoserine aminotransferase: serC (QP973_003740).
- 3-Methyl-2-oxobutanoic acid => 2-Dehydropantoate. 5,10-Methylenetetrahydrofolate + 3-Methyl-2-oxobutanoic acid + H2O <=> Tetrahydrofolate + 2-Dehydropantoate (R01226, EC 2.1.2.11). Catalysed by 3-methyl-2-oxobutanoate hydroxymethyltransferase: panB (QP973_009430).
- L-Glutamine => Carbamoyl phosphate. 2 ATP + L-Glutamine + HCO3- + H2O <=> 2 ADP + Orthophosphate + L-Glutamate + Carbamoyl phosphate (R00575, EC 6.3.5.5). Catalysed by carbamoyl-phosphate synthase large subunit: carB (QP973_006900); carbamoyl-phosphate synthase small subunit: carA (QP973_006905).
- Carbamoyl phosphate => N-Carbamoyl-L-aspartate. Carbamoyl phosphate + L-Aspartate <=> Orthophosphate + N-Carbamoyl-L-aspartate (R01397, EC 2.1.3.2). Catalysed by aspartate carbamoyltransferase catalytic subunit: QP973_006915.
- Orotate + 5-Phospho-alpha-D-ribose 1-diphosphate => Orotidine 5'-phosphate. Orotidine 5'-phosphate + Diphosphate <=> Orotate + 5-Phospho-alpha-D-ribose 1-diphosphate (R01870, EC 2.4.2.10). Catalysed by orotate phosphoribosyltransferase: pyrE (QP973_010940).
- Orotidine 5'-phosphate => UMP. Orotidine 5'-phosphate <=> UMP + CO2 (R00965, EC 4.1.1.23). Catalysed by orotidine-5'-phosphate decarboxylase: pyrF (QP973_006895).
- 7,8-Diaminononanoate => Dethiobiotin. ATP + 7,8-Diaminononanoate + CO2 <=> ADP + Orthophosphate + Dethiobiotin (R03182, EC 6.3.3.3). Catalysed by dethiobiotin synthetase: bioD (QP973_009810).
- Dethiobiotin => Biotin. Dethiobiotin + Sulfur donor + 2 S-Adenosyl-L-methionine + 2 e- + 2 H+ <=> Biotin + 2 L-Methionine + 2 5'-Deoxyadenosine (R01078, EC 2.8.1.6). Catalysed by biotin synthase: bioB (QP973_000415).
- L-Valine <=> 3-Methyl-2-oxobutanoic acid. L-Valine + 2-Oxoglutarate <=> 3-Methyl-2-oxobutanoic acid + L-Glutamate (R01214, EC 2.6.1.42). Catalysed by branched-chain amino acid aminotransferase: QP973_008520.
- GTP => (8S)-3',8-Cyclo-7,8-dihydroguanosine 5'-triphosphate. GTP + S-Adenosyl-L-methionine + Reduced acceptor <=> (8S)-3',8-Cyclo-7,8-dihydroguanosine 5'-triphosphate + 5'-Deoxyadenosine + L-Methionine + Acceptor (R09394, EC 4.1.99.22). Catalysed by GTP 3',8-cyclase: moaA (QP973_005320).
- (8S)-3',8-Cyclo-7,8-dihydroguanosine 5'-triphosphate => Precursor Z. (8S)-3',8-Cyclo-7,8-dihydroguanosine 5'-triphosphate + H2O <=> Precursor Z + Diphosphate (R11372, EC 4.6.1.17). Catalysed by cyclic pyranopterin monophosphate synthase: moaC (QP973_005310).
- 8-Amino-7-(carboxyamino)nonanoate => Dethiobiotin. 8-Amino-7-(carboxyamino)nonanoate + ATP <=> Dethiobiotin + ADP + Orthophosphate (R12934, EC 6.3.3.3). Catalysed by dethiobiotin synthetase: bioD.
- Tetrahydrofolate => 5,10-Methylenetetrahydrofolate. 5,10-Methylenetetrahydrofolate + Glycine + H2O <=> Tetrahydrofolate + L-Serine (R00945, EC 2.1.2.1). Catalysed by glycine hydroxymethyltransferase: glyA (QP973_004655).
- D-Ribose 5-phosphate + D-Glyceraldehyde 3-phosphate + L-Glutamine => Pyridoxal phosphate. D-Ribose 5-phosphate + D-Glyceraldehyde 3-phosphate + L-Glutamine <=> Pyridoxal phosphate + L-Glutamate + 3 H2O + Orthophosphate (R10089, EC 4.3.3.6). Catalysed by pyridoxal 5'-phosphate synthase pdxS subunit: pdxS (QP973_002710); pyridoxal 5'-phosphate synthase pdxT subunit: pdxT (QP973_002715).
- GTP => 7,8-Dihydroneopterin 3'-triphosphate. GTP + H2O <=> 7,8-Dihydroneopterin 3'-triphosphate + Formate (R00424, EC 3.5.4.16). Catalysed by GTP cyclohydrolase IA: folE (QP973_010635).
- 5-(2-Hydroxyethyl)-4-methylthiazole => 4-Methyl-5-(2-phosphooxyethyl)thiazole. ATP + 5-(2-Hydroxyethyl)-4-methylthiazole <=> ADP + 4-Methyl-5-(2-phosphooxyethyl)thiazole (R04448, EC 2.7.1.50). Catalysed by hydroxyethylthiazole kinase: thiM (QP973_006315).
- Enzyme N6-(dihydrolipoyl)lysine <=> Enzyme N6-(lipoyl)lysine. Enzyme N6-(dihydrolipoyl)lysine + NAD+ <=> Enzyme N6-(lipoyl)lysine + NADH + H+ (R07618, EC 1.8.1.4). Catalysed by dihydrolipoyl dehydrogenase: lpdA (QP973_001445).
- Pyridoxal <=> Pyridoxal phosphate. ATP + Pyridoxal <=> ADP + Pyridoxal phosphate (R00174, EC 2.7.1.35). Catalysed by pyridoxine kinase: pdxY (QP973_009080).
- L-Methionine => S-Adenosyl-L-methionine. Orthophosphate + Diphosphate + S-Adenosyl-L-methionine <=> ATP + L-Methionine + H2O (R00177, EC 2.5.1.6). Catalysed by S-adenosylmethionine synthetase: metK (QP973_006870).
- Pyridoxine <=> Pyridoxine phosphate. ATP + Pyridoxine <=> ADP + Pyridoxine phosphate (R01909, EC 2.7.1.35). Catalysed by pyridoxine kinase: pdxY.

## Other genes on the map
- folK (QP973_010620): 2-amino-4-hydroxy-6-hydroxymethyldihydropteridine diphosphokinase [K00950; EC 2.7.6.3]

## Modules complete in this genome
- Adenine ribonucleotide biosynthesis, IMP => ADP,ATP (M00049)
- Coenzyme A biosynthesis, pantothenate => CoA (M00120)
- Biotin biosynthesis, pimeloyl-ACP/CoA => biotin (M00123)
- Biotin biosynthesis, BioW pathway, pimelate => pimeloyl-CoA => biotin (M00577)
- Lipoic acid biosynthesis, plants and bacteria, octanoyl-ACP => dihydrolipoyl-E2/H (M00881)
- Pyridoxal phosphate biosynthesis, R5P + glyceraldehyde-3P + glutamine => pyridoxal-P (M00916)
